Starch and sucrose metabolism in Actinomyces israelii
Subsystem of 1659.4 (emmamglass/PATHGENN), a genome-scale metabolic model of Actinomyces israelii. It holds 13 reactions and 20 genes.
The model file names no subsystems; reactions are grouped by the subsystem or pathway that their identifiers have in BiGG, VMH, KEGG or MetaCyc, so a group may be only a fragment of its pathway.
The model names genes by KEGG entries, such as air:NCTC12972_00847. These are probably homologs, not this organism's own genes.

1. R06212 (rxn15604_c), EC 2.7.1.69
   Sucrose + Protein N-pros-phosphohistidine ⇌ 6-Phosphosucrose + Protein histidine  (cytosol)
   Genes: air:NCTC12972_00847 or rdn:HMPREF0733_10339

2. Beta-Fructofuranosidase (rxn30018_c), EC 3.2.1.26
   H2O + 6-Phosphosucrose ⇌ D-glucose-6-phosphate + D-Fructose  (cytosol)
   Genes: asg:FB03_00225 or air:NCTC12972_00848

3. rxn11965 (rxn11965_c), EC 2.7.1.69
   TRHL + Protein N-pros-phosphohistidine ⇌ Trehalose 6-phosphate + Protein histidine  (cytosol)
   Genes: air:NCTC12972_01234

4. Protein-N(pai)-phosphohistidine:sugar N(pai)-phosphotransferase (rxn15449_c), EC 2.7.1.69
   Maltose + Protein N-pros-phosphohistidine ⇌ maltose-6-phosphate + Protein histidine  (cytosol)
   Genes: air:NCTC12972_01234

5. 1,4-alpha-D-Glucan:orthophosphate alpha-D-glucosyltransferase (rxn31426_c), EC 2.4.1.1
   Glucose-1-phosphate + Amylose ⇌ Starch + Phosphate  (cytosol)
   Genes: air:NCTC12972_01235 or saci:Sinac_6566 or actc:CHIBA101_0107 or air:NCTC12972_01317 or air:NCTC12972_01825

6. UDP glucuronic epimerase (rxn38824_c), EC 5.1.3.6
   UDPglucuronate ⇌ UDPgalacturonate  (cytosol)
   Genes: deo:CAY53_10930

7. D-Glucoside glucohydrolase (rxn06403_c), EC 3.2.1.21
   D-Glucoside + H2O ⇌ ROH + D-Glucose  (cytosol)
   Genes: now:GBF35_11770 or cceu:CBR64_09465 or tez:BKM78_05410 or noa:BKM31_32915 or air:NCTC12972_02077

8. Cellobiose Glucohydrolase (rxn33580_c), EC 3.2.1.21
   CELB + H2O ⇌ 2 beta-D-Glucose  (cytosol)
   Genes: now:GBF35_11770 or cceu:CBR64_09465 or tez:BKM78_05410 or noa:BKM31_32915 or air:NCTC12972_02077

9. R06088 (rxn28256_c), EC 3.2.1.20, 3.2.1.26, 3.2.1.48
   H2O + Sucrose ⇌ FRUCTOSE + ALPHA-D-GLUCOSE  (cytosol)
   Genes: asg:FB03_00225 or air:NCTC12972_00848

10. ADP-glucose: D-glucose 1-alpha-D-glucosyltransferase (rxn15877_c), EC 2.4.1.245
   ADPglucose + ALPHA-D-GLUCOSE ⇌ TRHL + ADP  (cytosol)
   Genes: air:NCTC12972_01655

11. Hexokinase (rxn38344_c), EC 2.7.1.1, 2.7.1.4
   ATP + FRUCTOSE ⇌ ADP + H+ + 6-O-phosphonato-beta-D-fructofuranose  (cytosol)
   Genes: air:NCTC12972_00063

12. ATP:alpha-maltose 1-phosphotransferase (rxn16792_c), EC 2.7.1.175
   ATP + Maltose ⇌ 4-O-alpha-D-glucopyranosyl-1-O-phosphonato-alpha-D-glucopyranose + ADP + H+  (cytosol)
   Genes: air:NCTC12972_01299

13. Adenosine Diphosphate Glucose Pyrophosphorylase (rxn19776_c), EC 2.7.7.27
   ATP + Glucose-1-phosphate → PPi + ADPglucose  (cytosol)
   Genes: air:NCTC12972_00996